One subsystem of 1034346.9 (emmamglass/ProbioticsAndWomensHealth), a genome-scale metabolic model of Dielma fastidiosa: 9 reactions and 7 genes.
The model file names no subsystems; reactions are grouped by the subsystem or pathway that their identifiers have in BiGG, VMH, KEGG or MetaCyc, so a group may be only a fragment of its pathway.
Gene identifiers with a prefix, such as tur:AT726_07485, appear to be sequence matches in KEGG and can belong to other species.

- Pantetheine + ATP ⇌ Phosphopantetheine + ADP + H+ in the cytosol. ATP:pantothenate 4'-phosphotransferase (EC 2.7.1.33, 2.7.1.34), encoded by tur:AT726_07485.
- ATP + Phosphopantetheine → PPi + Dephospho-CoA in the cytosol. Pantetheine-Phosphate Adenylyltransferase (EC 2.7.7.3), encoded by eio:H9L01_06390.
- Dephospho-CoA + ATP → ADP + CoA + H+ in the cytosol. Dephospho-Coa Kinase (EC 2.7.1.24), encoded by ciu:G4D55_08740.
- ATP + PAN ⇌ 4-phosphopantothenate + ADP + H+ in the cytosol. ATP:pantothenate 4'-phosphotransferase (EC 2.7.1.33), encoded by tur:AT726_07485.
- 4-phosphopantothenate + CTP + L-Cysteine → PPi + CMP + 2 H+ + (R)-4'-Phosphopantothenoyl-L-cysteine in the cytosol. (R)-4'-Phosphopantothenate:L-Cysteine Ligase (EC 6.3.2.5), encoded by piv:NCTC13079_00766 or aarg:Aargi30884_28940.
- N-Pantothenoylcysteine + ATP ⇌ (R)-4'-Phosphopantothenoyl-L-cysteine + ADP + H+ in the cytosol. ATP:pantothenate 4'-phosphotransferase (EC 2.7.1.33), encoded by tur:AT726_07485.
- (R)-4'-Phosphopantothenoyl-L-cysteine + H+ → CO2 + Phosphopantetheine in the cytosol. N-[(R)-4'-Phosphopantothenoyl]-L-cysteine carboxy-lyase (EC 4.1.1.36), encoded by piv:NCTC13079_00766 or aarg:Aargi30884_28940.
- H2O + 3-Methyl-2-oxobutanoate + 5-10-Methylenetetrahydrofolate ⇌ 2-Dehydropantoate + Tetrahydrofolate in the cytosol. 3-CH3-2-OXOBUTANOATE-OH-CH3-XFER-RXN (EC 2.1.2.11), encoded by euc:EC1_20070.
- apo-ACP + CoA ⇌ Adenosine 3-5-bisphosphate + ACP in the cytosol. CoA:apo-[acyl-carrier-protein] pantetheinephosphotransferase (EC 2.7.8.-, 2.7.8.7), encoded by ccl:Clocl_1856.

Subsystem: Pantothenate and CoA biosynthesis